Cardiolipin Biosynthesis CL(14:0/14:0/18:0/18:4(6Z,9Z,12Z,15Z)) (SMP0273305)

Organism: Mus musculus
Category: Metabolite Pathway / Metabolic

Summary:
Cardiolipin (CL) is an important component of the inner mitochondrial membrane where it constitutes about 20% of the total lipid composition. It is essential for the optimal function of numerous enzymes that are involved in mitochondrial energy metabolism (Wikipedia). Cardiolipin biosynthesis occurs mainly in the mitochondria, but there also exists an alternative synthesis route for CDP-diacylglycerol that takes place in the endoplasmic reticulum. This second route may supplement this pathway. All membrane-localized enzymes are coloured dark green in the image. First, dihydroxyacetone phosphate (or glycerone phosphate) from glycolysis is used by the cytosolic enzyme glycerol-3-phosphate dehydrogenase [NAD(+)] to synthesize sn-glycerol 3-phosphate. Second, the mitochondrial outer membrane enzyme glycerol-3-phosphate acyltransferase esterifies an acyl-group to the sn-1 position of sn-glycerol 3-phosphate to form 1-acyl-sn-glycerol 3-phosphate (lysophosphatidic acid or LPA). Third, the enzyme 1-acyl-sn-glycerol-3-phosphate acyltransferase converts LPA into phosphatidic acid (PA or 1,2-diacyl-sn-glycerol 3-phosphate) by esterifying an acyl-group to the sn-2 position of the glycerol backbone. PA is then transferred to the inner mitochondrial membrane to continue cardiolipin synthesis. Fourth, magnesium-dependent phosphatidate cytidylyltransferase catalyzes the conversion of PA into CDP-diacylglycerol. Fifth, CDP-diacylglycerol--glycerol-3-phosphate 3-phosphatidyltransferase synthesizes phosphatidylglycerophosphate (PGP). Sixth, phosphatidylglycerophosphatase and protein-tyrosine phosphatase dephosphorylates PGP to form phosphatidylglycerol (PG). Last, cardiolipin synthase catalyzes the synthesis of cardiolipin by transferring a phosphatidyl group from a second CDP-diacylglycerol to PG. It requires a divalent metal cation cofactor.

References:
PMID 3027100, PMID 3755721, PMID 3015943, PMID 1721057, PMID 16682971, PMID 16141072